One subsystem of SRR9274702.asm1 (Gibbons-Lab/2021_microbiome_course_data), a genome-scale metabolic model of an organism or community that the file does not name: 7 reactions and 8 genes.
The model file names no subsystems; reactions are grouped by the subsystem or pathway that their identifiers have in BiGG, VMH, KEGG or MetaCyc, so a group may be only a fragment of its pathway.

1. A6PAG
   ATP + D-Galactose => ADP + D-Galactose 6-phosphate + H+  (cytosol)
   Genes: k141_47_46

2. A6PAG2
   ATP + Beta D-Galactose => ADP + D-Galactose 6-phosphate + H+  (cytosol)
   Genes: k141_47_46

3. ABFPT2
   ATP + Beta-D-fructose => ADP + D-Fructose 6-phosphate + H+  (cytosol)

4. D Fructose 1 phosphate D glyceraldehyde 3 phosphate lyase, EC 4.1.2.13
   D-Fructose 1-phosphate <=> Dihydroxyacetone phosphate + D-Glyceraldehyde  (cytosol)
   Genes: k141_55_75

5. Mannose 1 phosphate guanylyltransferase, EC 2.7.7.13
   GTP + H+ + D-Mannose 1-phosphate => GDP-D-mannose + Diphosphate  (cytosol)
   Genes: k141_40_4 or k141_41_74 or k141_50_65

6. L-rhamnose transport via proton symport
   H+ [extracellular space] + L-Rhamnose [extracellular space] => H+ [cytosol] + L-Rhamnose [cytosol]
   Genes: k141_16_38

7. D sorbitol dehydrogenase  D fructose producing, EC 1.1.1.14, 1.1.1.15
   NAD+ + D-Sorbitol => D-Fructose + H+ + NADH  (cytosol)
   Genes: k141_47_158 or k141_47_162

Subsystem: Fructose and mannose metabolism